Path2Models BMID000000141544: Fatty acid degradation
Organism: Enterobacter sp. (strain 638)
33 reactions and 19 genes.
The model assigns no subsystems; reactions are grouped by the KEGG pathway of their KEGG reaction, so a group may be only a fragment of its pathway. Arrows are two-way because the pipeline did not curate directions.

1. Palmitoyl-CoA:oxygen 2-oxidoreductase (MNXR54966_i), EC 1.3.3.6, 1.3.8.7, 1.3.8.8, 1.3.8.9, 1.3.99.-, 1.3.99.13, 1.3.99.3
   H(+) + palmitoyl-CoA + FAD ⇌ H(+) + FADH2 + (E)-hexadec-2-enoyl-CoA  (intracellular)
   Genes: Ent638_0758

2. (S)-3-Hydroxyhexadecanoyl-CoA hydro-lyase (MNXR1871_i), EC 4.2.1.17, 4.2.1.74
   H2O + (E)-hexadec-2-enoyl-CoA ⇌ (S)-3-hydroxypalmitoyl-CoA  (intracellular)
   Genes: Ent638_2881 or Ent638_3949

3. (S)-3-Hydroxyhexadecanoyl-CoA:NAD+ oxidoreductase (MNXR2906_i), EC 1.1.1.211, 1.1.1.35
   H(+) + NADH(2-) + 3-oxopalmitoyl-CoA(4-) ⇌ NAD(+) + (S)-3-hydroxypalmitoyl-CoA  (intracellular)
   Genes: Ent638_2881 or Ent638_3949

4. (S)-3-Hydroxybutanoyl-CoA:NAD+ oxidoreductase (MNXR2899_i), EC 1.1.1.157, 1.1.1.211, 1.1.1.35
   H(+) + NADH(2-) + acetoacetyl-CoA(4-) ⇌ (S)-3-hydroxybutanoyl-CoA(4-) + NAD(+)  (intracellular)
   Genes: Ent638_2881 or Ent638_3949

5. (S)-3-Hydroxybutanoyl-CoA hydro-lyase (MNXR1863_i), EC 4.2.1.-, 4.2.1.116, 4.2.1.17, 4.2.1.55
   H2O + crotonoyl-CoA(4-) ⇌ (S)-3-hydroxybutanoyl-CoA(4-)  (intracellular)
   Genes: Ent638_2881 or Ent638_3949

6. (S)-3-Hydroxybutanoyl-CoA 3-epimerase (MNXR6494_i), EC 5.1.2.3
   (R)-3-hydroxybutanoyl-CoA(4-) ⇌ (S)-3-hydroxybutanoyl-CoA(4-)  (intracellular)
   Genes: Ent638_2881 or Ent638_3949

7. (S)-hydroxyhexanoyl-CoA:NAD+ oxidoreductase (MNXR2901_i), EC 1.1.1.211, 1.1.1.35
   H(+) + NADH(2-) + 3-oxohexanoyl-CoA ⇌ (S)-3-hydroxyhexanoyl-CoA + NAD(+)  (intracellular)
   Genes: Ent638_2881 or Ent638_3949

8. (S)-Hydroxyhexanoyl-CoA hydro-lyase (MNXR1866_i), EC 4.2.1.-, 4.2.1.17, 4.2.1.74
   H2O + trans-hex-2-enoyl-CoA ⇌ (S)-3-hydroxyhexanoyl-CoA  (intracellular)
   Genes: Ent638_2881 or Ent638_3949

9. (S)-hydroxyoctanoyl-CoA:NAD+ oxidoreductase (MNXR2902_i), EC 1.1.1.211, 1.1.1.35
   H(+) + NADH(2-) + 3-oxooctanoyl-CoA ⇌ (S)-3-hydroxyoctanoyl-CoA + NAD(+)  (intracellular)
   Genes: Ent638_2881 or Ent638_3949

10. (S)-Hydroxyoctanoyl-CoA hydro-lyase (MNXR1867_i), EC 4.2.1.17, 4.2.1.74
   H2O + trans-oct-2-enoyl-CoA ⇌ (S)-3-hydroxyoctanoyl-CoA  (intracellular)
   Genes: Ent638_2881 or Ent638_3949

11. (S)-hydroxydecanoyl-CoA:NAD+ oxidoreductase (MNXR2903_i), EC 1.1.1.211, 1.1.1.35
   H(+) + NADH(2-) + 3-oxodecanoyl-CoA ⇌ (S)-3-hydroxydecanoyl-CoA + NAD(+)  (intracellular)
   Genes: Ent638_2881 or Ent638_3949

12. (S)-Hydroxydecanoyl-CoA hydro-lyase (MNXR1868_i), EC 4.2.1.17, 4.2.1.74
   H2O + trans-dec-2-enoyl-CoA ⇌ (S)-3-hydroxydecanoyl-CoA  (intracellular)
   Genes: Ent638_2881 or Ent638_3949 or MetaCyc_GJC8_383_MONOMER

13. (S)-3-hydroxydodecanoyl-CoA:NAD+ oxidoreductase (MNXR2904_i), EC 1.1.1.211, 1.1.1.35
   H(+) + NADH(2-) + 3-oxolauroyl-CoA ⇌ (S)-3-hydroxylauroyl-CoA + NAD(+)  (intracellular)
   Genes: Ent638_2881 or Ent638_3949

14. (S)-3-Hydroxydodecanoyl-CoA hydro-lyase (MNXR1869_i), EC 4.2.1.17, 4.2.1.74
   H2O + trans-dodec-2-enoyl-CoA(4-) ⇌ (S)-3-hydroxylauroyl-CoA  (intracellular)
   Genes: Ent638_2881 or Ent638_3949

15. primary_alcohol:NAD+ oxidoreductase (MNXR5765_i), EC 1.1.1.1, 1.1.1.71
   H(+) + NADH(2-) + aldehyde ⇌ NAD(+) + a primary alcohol  (intracellular)
   Genes: Ent638_0142 or Ent638_1960 or Ent638_2304 or Ent638_4074 or MetaCyc_GJC8_1160_MONOMER or MetaCyc_GJC8_1888_MONOMER or MetaCyc_GJC8_269_MONOMER or MetaCyc_GJC8_1684_MONOMER or MetaCyc_GJC8_1916_MONOMER or MetaCyc_GJC8_2029_MONOMER

16. (S)-3-Hydroxytetradecanoyl-CoA:NAD+ oxidoreductase (MNXR2905_i), EC 1.1.1.211, 1.1.1.35
   H(+) + NADH(2-) + 3-oxotetradecanoyl-CoA ⇌ (S)-3-hydroxytetradecanoyl-CoA + NAD(+)  (intracellular)
   Genes: Ent638_2881 or Ent638_3949

17. (S)-3-Hydroxytetradecanoyl-CoA hydro-lyase (MNXR1870_i), EC 4.2.1.17, 4.2.1.74
   H2O + trans-tetradec-2-enoyl-CoA ⇌ (S)-3-hydroxytetradecanoyl-CoA  (intracellular)
   Genes: Ent638_2881 or Ent638_3949

18. Decanoyl-CoA:(acceptor) 2,3-oxidoreductase (MNXR54963_i), EC 1.3.3.6, 1.3.8.7, 1.3.8.8, 1.3.99.-, 1.3.99.13, 1.3.99.3
   H(+) + FADH2 + trans-dec-2-enoyl-CoA ⇌ H(+) + decanoyl-CoA + FAD  (intracellular)
   Genes: Ent638_0758

19. Decanoyl-CoA:acetyl-CoA C-acyltransferase (MNXR346_i), EC 2.3.1.155, 2.3.1.16, 2.3.1.9
   CoA + 3-oxolauroyl-CoA ⇌ acetyl-CoA(4-) + decanoyl-CoA  (intracellular)
   Genes: Ent638_2882 or Ent638_3950

20. butanoyl-CoA:acetyl-CoA C-butanoyltransferase (MNXR343_i), EC 2.3.1.155, 2.3.1.16, 2.3.1.9
   CoA + 3-oxohexanoyl-CoA ⇌ acetyl-CoA(4-) + butanoyl-CoA  (intracellular)
   Genes: Ent638_3299 or Ent638_2882 or Ent638_3950

21. Hexanoyl-CoA:acetyl-CoA C-acyltransferase (MNXR344_i), EC 2.3.1.155, 2.3.1.16, 2.3.1.9
   CoA + 3-oxooctanoyl-CoA ⇌ acetyl-CoA(4-) + hexanoyl-CoA  (intracellular)
   Genes: Ent638_2882 or Ent638_3950

22. Octanoyl-CoA:acetyl-CoA C-acyltransferase (MNXR345_i), EC 2.3.1.155, 2.3.1.16, 2.3.1.9
   CoA + 3-oxodecanoyl-CoA ⇌ acetyl-CoA(4-) + octanoyl-CoA(4-)  (intracellular)
   Genes: Ent638_2882 or Ent638_3950

23. Lauroyl-CoA:acetyl-CoA C-acyltransferase (MNXR347_i), EC 2.3.1.155, 2.3.1.16, 2.3.1.9
   CoA + 3-oxotetradecanoyl-CoA ⇌ acetyl-CoA(4-) + lauroyl-CoA(4-)  (intracellular)
   Genes: Ent638_2882 or Ent638_3950

24. myristoyl-CoA:acetylCoA C-myristoyltransferase (MNXR348_i), EC 2.3.1.155, 2.3.1.16, 2.3.1.9
   CoA + 3-oxopalmitoyl-CoA(4-) ⇌ acetyl-CoA(4-) + myristoyl-CoA(4-)  (intracellular)
   Genes: Ent638_2882 or Ent638_3950

25. Acetyl-CoA:acetyl-CoA C-acetyltransferase (MNXR341_i), EC 2.3.1.16, 2.3.1.9
   CoA + acetoacetyl-CoA(4-) ⇌ 2 acetyl-CoA(4-)  (intracellular)
   Genes: Ent638_3299

26. Tetradecanoyl-CoA:(acceptor) 2,3-oxidoreductase (MNXR54965_i), EC 1.3.3.6, 1.3.8.7, 1.3.8.8, 1.3.8.9, 1.3.99.-, 1.3.99.13, 1.3.99.3
   H(+) + myristoyl-CoA(4-) + FAD ⇌ H(+) + FADH2 + trans-tetradec-2-enoyl-CoA  (intracellular)
   Genes: Ent638_0758

27. Lauroyl-CoA:(acceptor) 2,3-oxidoreductase (MNXR54964_i), EC 1.3.3.6, 1.3.8.7, 1.3.8.8, 1.3.99.-, 1.3.99.13, 1.3.99.3
   H(+) + lauroyl-CoA(4-) + FAD ⇌ H(+) + FADH2 + trans-dodec-2-enoyl-CoA(4-)  (intracellular)
   Genes: Ent638_0758

28. Octanoyl-CoA:oxygen 2-oxidoreductase (MNXR54962_i), EC 1.3.3.6, 1.3.8.7, 1.3.8.8, 1.3.99.-, 1.3.99.13, 1.3.99.3
   H(+) + octanoyl-CoA(4-) + FAD ⇌ H(+) + FADH2 + trans-oct-2-enoyl-CoA  (intracellular)
   Genes: Ent638_0758

29. Hexanoyl-CoA:(acceptor) 2,3-oxidoreductase (MNXR54961_i), EC 1.3.3.6, 1.3.8.1, 1.3.8.7, 1.3.8.8, 1.3.99.-, 1.3.99.13, 1.3.99.2, 1.3.99.3
   H(+) + FADH2 + trans-hex-2-enoyl-CoA ⇌ H(+) + hexanoyl-CoA + FAD  (intracellular)
   Genes: Ent638_0758

30. Butanoyl-CoA:oxygen 2-oxidoreductase (MNXR54960_i), EC 1.3.3.6, 1.3.8.1, 1.3.8.7, 1.3.99.-, 1.3.99.2, 1.3.99.3
   H(+) + crotonoyl-CoA(4-) + FADH2 ⇌ H(+) + butanoyl-CoA + FAD  (intracellular)
   Genes: Ent638_0758

31. Long-chain-fatty-acid:[acyl-carrier-protein] ligase (AMP-forming) (MNXR59248_i), EC 6.2.1.20
   ATP + oleate + holo-[acyl-carrier protein] ⇌ diphosphate(3-) + AMP + acyl-[acyl-carrier protein]  (intracellular)
   Genes: Ent638_3277

32. Palmitate:CoA ligase (AMP-forming) (MNXR2003_i), EC 6.2.1.12, 6.2.1.3
   diphosphate(3-) + AMP + palmitoyl-CoA ⇌ palmitate + CoA + ATP  (intracellular)
   Genes: Ent638_2375

33. cis,cis-3,6-Dodecadienoyl-CoA delta3-cis-delta2-trans-isomerase (MNXR41664_i), EC 5.3.3.8
   trans,cis-Lauro-2,6-dienoyl-CoA ⇌ cis,cis-3,6-Dodecadienoyl-CoA  (intracellular)
   Genes: Ent638_2881 or Ent638_3949

Genes: Ent638_0758, Ent638_2881, Ent638_3949, Ent638_3277, Ent638_3299, Ent638_2882, Ent638_3950, MetaCyc_GJC8_383_MONOMER, Ent638_0142, Ent638_1960, Ent638_2304, Ent638_4074, MetaCyc_GJC8_1160_MONOMER, MetaCyc_GJC8_1888_MONOMER, MetaCyc_GJC8_269_MONOMER, MetaCyc_GJC8_1684_MONOMER, MetaCyc_GJC8_1916_MONOMER, MetaCyc_GJC8_2029_MONOMER, Ent638_2375